Glutathione metabolism in Saccharomyces cerevisiae S288C
Subsystem of The Consensus Genome-Scale Metabolic Model of Yeast (hongzhonglu/digital_cell_course), a genome-scale metabolic model of Saccharomyces cerevisiae S288C. It holds 10 reactions and 17 genes.

reaction | equation | compartment | EC | gene rule | PMID
glutathione peridoxase | 2 glutathione + hydrogen peroxide -> glutathione disulfide + 2 H2O | cytoplasm | 1.11.1.15, 1.11.1.9 | URE2 [YNL229C] or GPX2 [YBR244W] or GRX1 [YCL035C] or GRX2 [YDR513W] or HYR1 [YIR037W] or GPX1 [YKL026C] | -
glutathione peroxidase, mitochondria | 2 glutathione + hydrogen peroxide -> glutathione disulfide + 2 H2O | mitochondrion | - | GRX5 [YPL059W] | 12138088
hydrogen peroxide reductase (thioredoxin) | H+ + hydrogen peroxide + TRX1 -> 2 H2O + TRX1 disulphide | peroxisome | 1.11.1.15 | (TRX2 [YGR209C] and AHP1 [YLR109W]) or (TRX1 [YLR043C] and AHP1 [YLR109W]) | 14640681
thioredoxin reductase (NADPH) | NADPH + TRX1 disulphide -> NADP(+) + TRX1 | cytoplasm | 1.8.1.9 | (TRR1 [YDR353W] and TRX2 [YGR209C]) or (TRR1 [YDR353W] and TRX1 [YLR043C]) or TRR1 [YDR353W] | -
Glutathione S-transferase 1 (EC 2.5.1.18) (GST-I) | glutathione + RX <-> HX + R-S-glutathione | cytoplasm | 2.5.1.18 | GTO3 [YMR251W] or ECM4 [YKR076W] | -
Cys-Gly metallodipeptidase DUG1 (EC 3.4.13.-) (Deficient in utilization of glutathione protein 1) (GSH degradosomal complex subunit DUG1) | H2O + R-S-Cysteinylglycine <-> L-glycine + S-Substituted L-cysteine | cytoplasm | 3.4.13.- | DUG1 [YFR044C] | -
L-cysteinylglycine dipeptidase | H2O + L-cysteinylglycine <-> L-cysteine + L-glycine | cytoplasm | 3.4.13.- | DUG1 [YFR044C] | -
Deaminated glutathione amidase (dGSH amidase) (EC 3.5.1.-) (Nitrilase homolog 1) | H2O + N-(4-oxoglutarate)-L-cysteinylglycine <-> 2-oxoglutarate + L-cysteinylglycine | cytoplasm | 3.5.1.- | NIT2 [YJL126W] | -
Deaminated glutathione amidase (dGSH amidase) (EC 3.5.1.-) (Nitrilase homolog 1) | H2O + N-(4-oxoglutarate)-L-cysteinylglycine <-> 2-oxoglutarate + L-cysteinylglycine | mitochondrion | 3.5.1.- | NIT2 [YJL126W] | -
S-adenosylmethioninamine:cadaverine 3-aminopropyltransferase | S-adenosylmethioninamine + cadaverine -> 5'-S-methyl-5'-thioadenosine + H+ + aminopropylcadaverine | cytoplasm | 2.5.1.16 | SPE3 [YPR069C] or SPE4 [YLR146C] | -

Genes: URE2, GPX2, GRX1, GRX2, HYR1, GPX1, GRX5, TRX2, AHP1, TRX1, TRR1, GTO3, ECM4, DUG1, NIT2, SPE3, SPE4